Pathway: Biosynthesis of cofactors - Ehrlichia chaffeensis Wakulla
KEGG pathway echw01240
Organism: Ehrlichia chaffeensis Wakulla (Prokaryotes > Bacteria > Alphaproteobacteria > Ehrlichia)
Genes are placed on KEGG's reference pathway by orthology. The organism may not use every step.
Class: Pathway map

## Pyrimidine ribonucleotide biosynthesis, UMP => UDP/UTP,CDP/CTP (module M00052, complete in this genome)
Step 1: UMP <=> UDP. ATP + UMP <=> ADP + UDP (R00158, EC 2.7.4.22). Catalysed by uridylate kinase: pyrH (ECHWAK_0832).
Step 2: UDP <=> UTP. ATP + UDP <=> ADP + UTP (R00156, EC 2.7.4.6). Catalysed by nucleoside-diphosphate kinase: ECHWAK_0063.
Step 3: UTP => CTP. ATP + UTP + Ammonia <=> ADP + Orthophosphate + CTP (R00571, EC 6.3.4.2). Catalysed by CTP synthase: pyrG (ECHWAK_0918). Alternatively: ATP + UTP + L-Glutamine + H2O <=> ADP + Orthophosphate + CTP + L-Glutamate (R00573, EC 6.3.4.2). Catalysed by CTP synthase: pyrG.
Step 4: CTP <=> CDP. ATP + CDP <=> ADP + CTP (R00570, EC 2.7.4.6). Catalysed by nucleoside-diphosphate kinase: ECHWAK_0063.

## Biotin biosynthesis, pimeloyl-ACP/CoA => biotin (module M00123, complete in this genome)
Step 1: Pimeloyl-[acyl-carrier protein] => 8-Amino-7-oxononanoate. Pimeloyl-[acyl-carrier protein] + L-Alanine <=> 8-Amino-7-oxononanoate + Acyl-carrier protein + CO2 (R10124, EC 2.3.1.47). Catalysed by 8-amino-7-oxononanoate synthase: ECHWAK_0208.
Step 2: New starting compound: Pimeloyl-CoA => 8-Amino-7-oxononanoate. Pimeloyl-CoA + L-Alanine <=> 8-Amino-7-oxononanoate + CoA + CO2 (R03210, EC 2.3.1.47). Catalysed by 8-amino-7-oxononanoate synthase: ECHWAK_0208.
Step 3: 8-Amino-7-oxononanoate => 7,8-Diaminononanoate. S-Adenosyl-L-methionine + 8-Amino-7-oxononanoate <=> S-Adenosyl-4-methylthio-2-oxobutanoate + 7,8-Diaminononanoate (R03231, EC 2.6.1.62). Catalysed by adenosylmethionine---8-amino-7-oxononanoate aminotransferase: bioA (ECHWAK_0461).
Step 4: 7,8-Diaminononanoate => Dethiobiotin. ATP + 7,8-Diaminononanoate + CO2 <=> ADP + Orthophosphate + Dethiobiotin (R03182, EC 6.3.3.3). Catalysed by dethiobiotin synthetase: bioD (ECHWAK_0068).
Step 5: Dethiobiotin => Biotin. Dethiobiotin + Sulfur donor + 2 S-Adenosyl-L-methionine + 2 e- + 2 H+ <=> Biotin + 2 L-Methionine + 2 5'-Deoxyadenosine (R01078, EC 2.8.1.6). Catalysed by biotin synthase: bioB (ECHWAK_0755).

## Adenine ribonucleotide biosynthesis, IMP => ADP,ATP (module M00049, complete in this genome)
Step 1: IMP => N6-(1,2-Dicarboxyethyl)-AMP. GTP + IMP + L-Aspartate <=> GDP + Orthophosphate + N6-(1,2-Dicarboxyethyl)-AMP (R01135, EC 6.3.4.4). Catalysed by adenylosuccinate synthase: purA (ECHWAK_0656).
Step 2: N6-(1,2-Dicarboxyethyl)-AMP => AMP. N6-(1,2-Dicarboxyethyl)-AMP <=> Fumarate + AMP (R01083, EC 4.3.2.2). Catalysed by adenylosuccinate lyase: purB (ECHWAK_0292).
Step 3: AMP => ADP. ATP + AMP <=> 2 ADP (R00127, EC 2.7.4.3). Catalysed by adenylate kinase: ECHWAK_0685.
Step 4: ADP => ATP. ATP + NDP <=> ADP + Nucleoside triphosphate (R00331, EC 2.7.4.6). Catalysed by nucleoside-diphosphate kinase: ECHWAK_0063.

## Lipoic acid biosynthesis, plants and bacteria, octanoyl-ACP => dihydrolipoyl-E2/H (module M00881, complete in this genome)
Step 1: Octanoyl-[acp] => [Lipoyl-carrier protein E2]-N6-octanoyl-L-lysine. Octanoyl-[acp] + Lipoyl-carrier protein E2 <=> [Lipoyl-carrier protein E2]-N6-octanoyl-L-lysine + Acyl-carrier protein (R12427, EC 2.3.1.181). Catalysed by lipoyl(octanoyl) transferase: lipB (ECHWAK_0740).
Step 2: [Lipoyl-carrier protein E2]-N6-octanoyl-L-lysine => Enzyme N6-(dihydrolipoyl)lysine. [Lipoyl-carrier protein E2]-N6-octanoyl-L-lysine + [Fe-S] cluster scaffold protein carrying a [4Fe-4S]2+ cluster + 2 S-Adenosyl-L-methionine + 2 Reduced [2Fe-2S] ferredoxin + 8 H+ <=> Enzyme N6-(dihydrolipoyl)lysine + [Fe-S] cluster scaffold protein + 2 Hydrogen sulfide + 4 Fe2+ + 2 L-Methionine + 2 5'-Deoxyadenosine + 2 Oxidized [2Fe-2S] ferredoxin (R12423, EC 2.8.1.8). Catalysed by lipoyl synthase: lipA (ECHWAK_0626).
Step 3: From the substrate of step 1: Octanoyl-[acp] => [Glycine cleavage system H]-N6-octanoyl-L-lysine. Octanoyl-[acp] + Glycine cleavage system H <=> [Glycine cleavage system H]-N6-octanoyl-L-lysine + Acyl-carrier protein (R12428, EC 2.3.1.181). Catalysed by lipoyl(octanoyl) transferase: lipB.
Step 4: [Glycine cleavage system H]-N6-octanoyl-L-lysine => Dihydrolipoylprotein. [Glycine cleavage system H]-N6-octanoyl-L-lysine + [Fe-S] cluster scaffold protein carrying a [4Fe-4S]2+ cluster + 2 S-Adenosyl-L-methionine + 2 Reduced [2Fe-2S] ferredoxin + 8 H+ <=> Dihydrolipoylprotein + [Fe-S] cluster scaffold protein + 2 Hydrogen sulfide + 4 Fe2+ + 2 L-Methionine + 2 5'-Deoxyadenosine + 2 Oxidized [2Fe-2S] ferredoxin (R12424, EC 2.8.1.8). Catalysed by lipoyl synthase: lipA.

## Glutathione biosynthesis, glutamate => glutathione (module M00118, complete in this genome)
Step 1: L-Glutamate => gamma-L-Glutamyl-L-cysteine. ATP + L-Glutamate + L-Cysteine <=> ADP + Orthophosphate + gamma-L-Glutamyl-L-cysteine (R00894, EC 6.3.2.2). Catalysed by glutamate---cysteine ligase: gshA (ECHWAK_0966).
Step 2: gamma-L-Glutamyl-L-cysteine => Glutathione. ATP + gamma-L-Glutamyl-L-cysteine + Glycine <=> ADP + Orthophosphate + Glutathione (R00497, EC 6.3.2.3). Catalysed by glutathione synthase: gshB (ECHWAK_0769).

## Pimeloyl-ACP biosynthesis, BioC-BioH pathway, malonyl-ACP => pimeloyl-ACP (module M00572, partly present)
Step 1: Malonyl-[acyl-carrier protein] => Malonyl-[acp] methyl ester. S-Adenosyl-L-methionine + Malonyl-[acyl-carrier protein] <=> S-Adenosyl-L-homocysteine + Malonyl-[acp] methyl ester (R09543, EC 2.1.1.197). Catalysed by malonyl-CoA O-methyltransferase: ECHWAK_1036.
Step 2: Malonyl-[acp] methyl ester => 3-Ketoglutaryl-[acp] methyl ester. Malonyl-[acp] methyl ester + Malonyl-[acyl-carrier protein] <=> 3-Ketoglutaryl-[acp] methyl ester + CO2 + Acyl-carrier protein (R10115, EC 2.3.1.179). Catalysed by 3-oxoacyl-[acyl-carrier-protein] synthase II: fabF (ECHWAK_0266).
Step 3: 3-Ketoglutaryl-[acp] methyl ester => 3-Hydroxyglutaryl-[acp] methyl ester. 3-Ketoglutaryl-[acp] methyl ester + NADPH + H+ <=> 3-Hydroxyglutaryl-[acp] methyl ester + NADP+ (R10116, EC 1.1.1.100). Catalysed by 3-oxoacyl-[acyl-carrier protein] reductase: fabG (ECHWAK_0457).
Step 4: 3-Hydroxyglutaryl-[acp] methyl ester => Enoylglutaryl-[acp] methyl ester. 3-Hydroxyglutaryl-[acp] methyl ester <=> Enoylglutaryl-[acp] methyl ester + H2O (R10117, EC 4.2.1.59). Catalysed by 3-hydroxyacyl-[acyl-carrier-protein] dehydratase: fabZ (ECHWAK_0099).
Step 5: Enoylglutaryl-[acp] methyl ester => Glutaryl-[acp] methyl ester. Enoylglutaryl-[acp] methyl ester + NADPH + H+ <=> Glutaryl-[acp] methyl ester + NADP+ (R10118, EC 1.3.1.10). Catalysed by enoyl-[acyl-carrier protein] reductase I: fabI (ECHWAK_0328).
Step 6: Glutaryl-[acp] methyl ester => 3-Ketopimeloyl-[acp] methyl ester. Glutaryl-[acp] methyl ester + Malonyl-[acyl-carrier protein] <=> 3-Ketopimeloyl-[acp] methyl ester + CO2 + Acyl-carrier protein (R10119, EC 2.3.1.179). Catalysed by 3-oxoacyl-[acyl-carrier-protein] synthase II: fabF.
Step 7: 3-Ketopimeloyl-[acp] methyl ester => 3-Hydroxypimeloyl-[acp] methyl ester. 3-Ketopimeloyl-[acp] methyl ester + NADPH + H+ <=> 3-Hydroxypimeloyl-[acp] methyl ester + NADP+ (R10120, EC 1.1.1.100). Catalysed by 3-oxoacyl-[acyl-carrier protein] reductase: fabG.
Step 8: 3-Hydroxypimeloyl-[acp] methyl ester => Enoylpimeloyl-[acp] methyl ester. 3-Hydroxypimeloyl-[acp] methyl ester <=> Enoylpimeloyl-[acp] methyl ester + H2O (R10121, EC 4.2.1.59). Catalysed by 3-hydroxyacyl-[acyl-carrier-protein] dehydratase: fabZ.
Step 9: Enoylpimeloyl-[acp] methyl ester => Pimeloyl-[acyl-carrier protein] methyl ester. Enoylpimeloyl-[acp] methyl ester + NADPH + H+ <=> Pimeloyl-[acyl-carrier protein] methyl ester + NADP+ (R10122, EC 1.3.1.10). Catalysed by enoyl-[acyl-carrier protein] reductase I: fabI.
Step 10: Pimeloyl-[acyl-carrier protein] methyl ester => Pimeloyl-[acyl-carrier protein]. Reaction R09725. No gene is listed for this step.

## Riboflavin biosynthesis, plants and bacteria, GTP => riboflavin/FMN/FAD (module M00125, partly present)
Step 1: GTP => 2,5-Diamino-6-(5-phospho-D-ribosylamino)pyrimidin-4(3H)-one. GTP + 4 H2O <=> Formate + 2,5-Diamino-6-(5-phospho-D-ribosylamino)pyrimidin-4(3H)-one + 2 Orthophosphate (R00425, EC 3.5.4.25). Catalysed by GTP cyclohydrolase II: ECHWAK_1025.
Step 2: 2,5-Diamino-6-(5-phospho-D-ribosylamino)pyrimidin-4(3H)-one => 5-Amino-6-(5'-phosphoribosylamino)uracil. 2,5-Diamino-6-(5-phospho-D-ribosylamino)pyrimidin-4(3H)-one + H2O <=> 5-Amino-6-(5'-phosphoribosylamino)uracil + Ammonia (R03459, EC 3.5.4.26). Catalysed by diaminohydroxyphosphoribosylaminopyrimidine deaminase / 5-amino-6-(5-phosphoribosylamino)uracil reductase: ribD (ECHWAK_0920).
Step 3: 5-Amino-6-(5'-phosphoribosylamino)uracil => 5-Amino-6-(5'-phospho-D-ribitylamino)uracil. 5-Amino-6-(5'-phospho-D-ribitylamino)uracil + NADP+ <=> 5-Amino-6-(5'-phosphoribosylamino)uracil + NADPH + H+ (R03458, EC 1.1.1.193). Catalysed by diaminohydroxyphosphoribosylaminopyrimidine deaminase / 5-amino-6-(5-phosphoribosylamino)uracil reductase: ribD.
Step 4: 5-Amino-6-(5'-phospho-D-ribitylamino)uracil => 5-Amino-6-(1-D-ribitylamino)uracil. Reaction R07280. No gene is listed for this step.
Step 5: New starting compound: D-Ribulose 5-phosphate => L-3,4-Dihydroxybutan-2-one 4-phosphate. D-Ribulose 5-phosphate <=> L-3,4-Dihydroxybutan-2-one 4-phosphate + Formate (R07281, EC 4.1.99.12). Catalysed by 3,4-dihydroxy 2-butanone 4-phosphate synthase: ribB (ECHWAK_0957).
Step 6: 5-Amino-6-(1-D-ribitylamino)uracil + L-3,4-Dihydroxybutan-2-one 4-phosphate => 6,7-Dimethyl-8-(D-ribityl)lumazine. 5-Amino-6-(1-D-ribitylamino)uracil + L-3,4-Dihydroxybutan-2-one 4-phosphate <=> 6,7-Dimethyl-8-(D-ribityl)lumazine + 2 H2O + Orthophosphate (R04457, EC 2.5.1.78). Catalysed by 6,7-dimethyl-8-ribityllumazine synthase: ribH (ECHWAK_0356).
Step 7: 6,7-Dimethyl-8-(D-ribityl)lumazine => Riboflavin. 2 6,7-Dimethyl-8-(D-ribityl)lumazine <=> Riboflavin + 5-Amino-6-(1-D-ribitylamino)uracil (R00066, EC 2.5.1.9). Catalysed by riboflavin synthase: ribE (ECHWAK_0856).
Step 8: Riboflavin => FMN. ATP + Riboflavin <=> ADP + FMN (R00549, EC 2.7.1.26). Catalysed by riboflavin kinase / FMN adenylyltransferase: ribF (ECHWAK_0111).
Step 9: FMN => FAD. ATP + FMN <=> Diphosphate + FAD (R00161, EC 2.7.7.2). Catalysed by riboflavin kinase / FMN adenylyltransferase: ribF.

## Heme biosynthesis, plants and bacteria, glutamate => heme (module M00121, partly present)
Step 1: L-Glutamate => L-Glutamyl-tRNA(Glu). tRNA(Glu) + L-Glutamate + ATP <=> L-Glutamyl-tRNA(Glu) + Diphosphate + AMP (R05578, EC 6.1.1.17). Catalysed by glutamyl-tRNA synthetase: ECHWAK_0523, ECHWAK_0885.
Step 2: L-Glutamyl-tRNA(Glu) => (S)-4-Amino-5-oxopentanoate. Reaction R04109. No gene is listed for this step.
Step 3: (S)-4-Amino-5-oxopentanoate => 5-Aminolevulinate. Reaction R02272. No gene is listed for this step.
Step 4: 5-Aminolevulinate => Porphobilinogen. 2 5-Aminolevulinate <=> Porphobilinogen + 2 H2O (R00036, EC 4.2.1.24). Catalysed by porphobilinogen synthase: hemB (ECHWAK_0320).
Step 5: Porphobilinogen => Hydroxymethylbilane. 4 Porphobilinogen + H2O <=> Hydroxymethylbilane + 4 Ammonia (R00084, EC 2.5.1.61). Catalysed by hydroxymethylbilane synthase: hemC (ECHWAK_0432).
Step 6: Hydroxymethylbilane => Uroporphyrinogen III. Hydroxymethylbilane <=> Uroporphyrinogen III + H2O (R03165, EC 4.2.1.75). Catalysed by uroporphyrinogen-III synthase: ECHWAK_0637.
Step 7: Uroporphyrinogen III => Coproporphyrinogen III. Uroporphyrinogen III <=> Coproporphyrinogen III + 4 CO2 (R03197, EC 4.1.1.37). Catalysed by uroporphyrinogen decarboxylase: hemE (ECHWAK_0001).
Step 8: Coproporphyrinogen III => Protoporphyrinogen IX. Coproporphyrinogen III + Oxygen <=> Protoporphyrinogen IX + 2 CO2 + 2 H2O (R03220, EC 1.3.3.3). Catalysed by coproporphyrinogen III oxidase: ECHWAK_0535.
Step 9: Protoporphyrinogen IX => Protoporphyrin. Protoporphyrinogen IX + 3 Acceptor <=> Protoporphyrin + 3 Reduced acceptor (R12605, EC 1.3.99.-). Catalysed by protoporphyrinogen IX oxidase: ECHWAK_0940.
Step 10: Protoporphyrin => Heme. Protoporphyrin + Fe2+ <=> Heme + 2 H+ (R00310, EC 4.98.1.1). Catalysed by protoporphyrin/coproporphyrin ferrochelatase: hemH (ECHWAK_0719).

## De novo pyrimidine biosynthesis, glutamine (+ PRPP) => UMP (module M00051, partly present)
Step 1: L-Glutamine => Carbamoyl phosphate. 2 ATP + L-Glutamine + HCO3- + H2O <=> 2 ADP + Orthophosphate + L-Glutamate + Carbamoyl phosphate (R00575, EC 6.3.5.5). Catalysed by carbamoyl-phosphate synthase large subunit: carB (ECHWAK_0732); carbamoyl-phosphate synthase small subunit: carA (ECHWAK_0613).
Step 2: Carbamoyl phosphate => N-Carbamoyl-L-aspartate. Carbamoyl phosphate + L-Aspartate <=> Orthophosphate + N-Carbamoyl-L-aspartate (R01397, EC 2.1.3.2). Catalysed by aspartate carbamoyltransferase catalytic subunit: pyrB (ECHWAK_0506).
Step 3: N-Carbamoyl-L-aspartate => (S)-Dihydroorotate. (S)-Dihydroorotate + H2O <=> N-Carbamoyl-L-aspartate (R01993, EC 3.5.2.3). Catalysed by dihydroorotase: pyrC (ECHWAK_0738).
Step 4: (S)-Dihydroorotate => Orotate. (S)-Dihydroorotate + Quinone <=> Orotate + Hydroquinone (R01868, EC 1.3.5.2). Catalysed by dihydroorotate dehydrogenase: pyrD (ECHWAK_0216).
Step 5: Orotate + 5-Phospho-alpha-D-ribose 1-diphosphate => Orotidine 5'-phosphate. Orotidine 5'-phosphate + Diphosphate <=> Orotate + 5-Phospho-alpha-D-ribose 1-diphosphate (R01870, EC 2.4.2.10). Catalysed by orotate phosphoribosyltransferase: pyrE (ECHWAK_0070).
Step 6: Orotidine 5'-phosphate => UMP. Orotidine 5'-phosphate <=> UMP + CO2 (R00965, EC 4.1.1.23). Catalysed by orotidine-5'-phosphate decarboxylase: pyrF (ECHWAK_0347).

## Ubiquinone biosynthesis, prokaryotes, chorismate (+ polyprenyl-PP) => ubiquinol (module M00117, partly present)
Step 1: Chorismate <=> 4-Hydroxybenzoate. Reaction R01302. No gene is listed for this step.
Step 2: 4-Hydroxybenzoate + all-trans-Polyprenyl diphosphate => 4-Hydroxy-3-polyprenylbenzoate. all-trans-Polyprenyl diphosphate + 4-Hydroxybenzoate <=> 4-Hydroxy-3-polyprenylbenzoate + Diphosphate (R05000, EC 2.5.1.39). Catalysed by 4-hydroxybenzoate polyprenyltransferase: ubiA (ECHWAK_0676).
Step 3: 4-Hydroxy-3-polyprenylbenzoate => 2-Polyprenylphenol. Reaction R04985. No gene is listed for this step.
Step 4: 2-Polyprenylphenol => 2-Polyprenyl-6-hydroxyphenol. Reaction R08768. No gene is listed for this step.
Step 5: 2-Polyprenyl-6-hydroxyphenol => 2-Polyprenyl-6-methoxyphenol. 2-Polyprenyl-6-hydroxyphenol + S-Adenosyl-L-methionine <=> 2-Polyprenyl-6-methoxyphenol + S-Adenosyl-L-homocysteine (R08769, EC 2.1.1.222). Catalysed by 2-polyprenyl-6-hydroxyphenyl methylase / 3-demethylubiquinone-9 3-methyltransferase: ubiG (ECHWAK_0490).
Step 6: 2-Polyprenyl-6-methoxyphenol => 2-Methoxy-6-all-trans-polyprenyl-1,4-benzoquinol. 2-Polyprenyl-6-methoxyphenol + Oxygen <=> 2-Methoxy-6-all-trans-polyprenyl-1,4-benzoquinol + H2O (R12658, EC 1.14.13.-). Catalysed by 2-octaprenyl-6-methoxyphenol hydroxylase: ECHWAK_0011.
Step 7: 2-Methoxy-6-all-trans-polyprenyl-1,4-benzoquinol => 5-Methoxy-2-methyl-3-(all-trans-polyprenyl)benzene-1,4-diol. S-Adenosyl-L-methionine + 2-Methoxy-6-all-trans-polyprenyl-1,4-benzoquinol <=> S-Adenosyl-L-homocysteine + 5-Methoxy-2-methyl-3-(all-trans-polyprenyl)benzene-1,4-diol (R09737, EC 2.1.1.201). Catalysed by demethylmenaquinone methyltransferase / 2-methoxy-6-polyprenyl-1,4-benzoquinol methylase: ECHWAK_0165.
Step 8: 5-Methoxy-2-methyl-3-(all-trans-polyprenyl)benzene-1,4-diol => 3-Demethylubiquinol. 5-Methoxy-2-methyl-3-(all-trans-polyprenyl)benzene-1,4-diol + Reduced acceptor + Oxygen <=> 3-Demethylubiquinol + Acceptor + H2O (R12067, EC 1.14.99.60). Catalysed by 3-demethoxyubiquinol 3-hydroxylase: ECHWAK_0275.
Step 9: 3-Demethylubiquinol => Ubiquinol. S-Adenosyl-L-methionine + 3-Demethylubiquinol <=> S-Adenosyl-L-homocysteine + Ubiquinol (R12657, EC 2.1.1.64). Catalysed by 2-polyprenyl-6-hydroxyphenyl methylase / 3-demethylubiquinone-9 3-methyltransferase: ubiG.

## Thiamine biosynthesis, prokaryotes, AIR (+ DXP/glycine) => TMP/TPP (module M00895, partly present)
Step 1: Sulfur-carrier protein => Adenylyl-[sulfur-carrier protein]. Reaction R07459. No gene is listed for this step.
Step 2: Adenylyl-[sulfur-carrier protein] => Thiocarboxy-[sulfur-carrier protein]. Reaction R07461. No gene is listed for this step.
Step 3: New starting compound: Glycine => Iminoglycine. Glycine + Oxygen <=> Iminoglycine + Hydrogen peroxide (R07463, EC 1.4.3.19). Catalysed by glycine oxidase: ECHWAK_0665.
Step 4: 1-Deoxy-D-xylulose 5-phosphate + Iminoglycine + Thiocarboxy-[sulfur-carrier protein] => 2-[(2R,5Z)-2-Carboxy-4-methylthiazol-5(2H)-ylidene]ethyl phosphate. 1-Deoxy-D-xylulose 5-phosphate + Iminoglycine + Thiocarboxy-[sulfur-carrier protein] <=> 2-[(2R,5Z)-2-Carboxy-4-methylthiazol-5(2H)-ylidene]ethyl phosphate + Sulfur-carrier protein + 2 H2O (R10247, EC 2.8.1.10). Catalysed by thiazole synthase: ECHWAK_0887.
Step 5: 2-[(2R,5Z)-2-Carboxy-4-methylthiazol-5(2H)-ylidene]ethyl phosphate => 2-(2-Carboxy-4-methylthiazol-5-yl)ethyl phosphate. Reaction R09977. No gene is listed for this step.
Step 6: New starting compound: Aminoimidazole ribotide => 4-Amino-2-methyl-5-(phosphooxymethyl)pyrimidine. Aminoimidazole ribotide + S-Adenosyl-L-methionine <=> 4-Amino-2-methyl-5-(phosphooxymethyl)pyrimidine + 5'-Deoxyadenosine + L-Methionine + Formate + CO (R03472, EC 4.1.99.17). Catalysed by phosphomethylpyrimidine synthase: thiC (ECHWAK_0340).
Step 7: 4-Amino-2-methyl-5-(phosphooxymethyl)pyrimidine => 4-Amino-5-hydroxymethyl-2-methylpyrimidine diphosphate. ATP + 4-Amino-2-methyl-5-(phosphooxymethyl)pyrimidine <=> ADP + 4-Amino-5-hydroxymethyl-2-methylpyrimidine diphosphate (R04509, EC 2.7.4.7). Catalysed by hydroxymethylpyrimidine/phosphomethylpyrimidine kinase: thiD (ECHWAK_0233).
Step 8: 4-Amino-5-hydroxymethyl-2-methylpyrimidine diphosphate + 2-(2-Carboxy-4-methylthiazol-5-yl)ethyl phosphate => Thiamin monophosphate. 4-Amino-5-hydroxymethyl-2-methylpyrimidine diphosphate + 2-(2-Carboxy-4-methylthiazol-5-yl)ethyl phosphate <=> Thiamin monophosphate + Diphosphate + CO2 (R10712, EC 2.5.1.3). Catalysed by thiamine-phosphate pyrophosphorylase: thiE (ECHWAK_0254).
Step 9: Thiamin monophosphate => Thiamin diphosphate. ATP + Thiamin monophosphate <=> ADP + Thiamin diphosphate (R00617, EC 2.7.4.16). Catalysed by thiamine-monophosphate kinase: thiL (ECHWAK_0590).

## NAD biosynthesis, aspartate => quinolinate => NAD (module M00115, partly present)
Step 1: L-Aspartate => Iminoaspartate. Reaction R00481 or R07410 or R07407. No gene is listed for this step.
Step 2: Iminoaspartate => Quinolinate. Quinolinate + 2 H2O + Orthophosphate <=> Iminoaspartate + Glycerone phosphate (R04292, EC 2.5.1.72). Catalysed by quinolinate synthase: nadA (ECHWAK_1035).
Step 3: Quinolinate => Nicotinate D-ribonucleotide. Nicotinate D-ribonucleotide + Diphosphate + CO2 <=> Quinolinate + 5-Phospho-alpha-D-ribose 1-diphosphate (R03348, EC 2.4.2.19). Catalysed by nicotinate-nucleotide pyrophosphorylase (carboxylating): nadC (ECHWAK_0005).
Step 4: Nicotinate D-ribonucleotide => Deamino-NAD+. ATP + Nicotinate D-ribonucleotide <=> Diphosphate + Deamino-NAD+ (R03005, EC 2.7.7.18). Catalysed by nicotinate-nucleotide adenylyltransferase: ECHWAK_0333.
Step 5: Deamino-NAD+ => NAD+. ATP + Deamino-NAD+ + Ammonia <=> AMP + Diphosphate + NAD+ (R00189, EC 6.3.1.5). Catalysed by NAD+ synthase: nadE (ECHWAK_0319).

## Coenzyme A biosynthesis, pantothenate => CoA (module M00120, partly present)
Step 1: Pantothenate => D-4'-Phosphopantothenate. ATP + Pantothenate <=> ADP + D-4'-Phosphopantothenate (R03018, EC 2.7.1.33). Catalysed by type III pantothenate kinase: coaX (ECHWAK_0215).
Step 2: D-4'-Phosphopantothenate => (R)-4'-Phosphopantothenoyl-L-cysteine. CTP + D-4'-Phosphopantothenate + L-Cysteine <=> CMP + Diphosphate + (R)-4'-Phosphopantothenoyl-L-cysteine (R04231, EC 6.3.2.5). Catalysed by phosphopantothenate---cysteine ligase (CTP): ECHWAK_0737.
Step 3: (R)-4'-Phosphopantothenoyl-L-cysteine => Pantetheine 4'-phosphate. Reaction R03269. No gene is listed for this step.
Step 4: Pantetheine 4'-phosphate => Dephospho-CoA. ATP + Pantetheine 4'-phosphate <=> Diphosphate + Dephospho-CoA (R03035, EC 2.7.7.3). Catalysed by pantetheine-phosphate adenylyltransferase: coaD (ECHWAK_0397).
Step 5: Dephospho-CoA => CoA. ATP + Dephospho-CoA <=> ADP + CoA (R00130, EC 2.7.1.24). Catalysed by dephospho-CoA kinase: coaE (ECHWAK_0338).

## C1-unit interconversion, prokaryotes (module M00140, partly present)
Step 1: Tetrahydrofolate => 5,10-Methylenetetrahydrofolate. 5,10-Methylenetetrahydrofolate + Glycine + H2O <=> Tetrahydrofolate + L-Serine (R00945, EC 2.1.2.1). Catalysed by glycine hydroxymethyltransferase: ECHWAK_0794.
Step 2: 5,10-Methylenetetrahydrofolate <=> 5,10-Methenyltetrahydrofolate. 5,10-Methylenetetrahydrofolate + NADP+ <=> 5,10-Methenyltetrahydrofolate + NADPH (R01220, EC 1.5.1.5). Catalysed by methylenetetrahydrofolate dehydrogenase (NADP+) / methenyltetrahydrofolate cyclohydrolase: ECHWAK_0782.
Step 3: 5,10-Methenyltetrahydrofolate <=> 10-Formyltetrahydrofolate. 5,10-Methenyltetrahydrofolate + H2O <=> 10-Formyltetrahydrofolate + H+ (R01655, EC 3.5.4.9). Catalysed by methylenetetrahydrofolate dehydrogenase (NADP+) / methenyltetrahydrofolate cyclohydrolase: ECHWAK_0782.
Step 4: 10-Formyltetrahydrofolate => Tetrahydrofolate. Reaction R00943. No gene is listed for this step.

## Further reactions
Demethylmenaquinol => Menaquinol. Demethylmenaquinol + S-Adenosyl-L-methionine <=> Menaquinol + S-Adenosyl-L-homocysteine (R09736, EC 2.1.1.163). Catalysed by demethylmenaquinone methyltransferase / 2-methoxy-6-polyprenyl-1,4-benzoquinol methylase: ECHWAK_0165.
Coproporphyrin III => Fe-coproporphyrin III. Fe-coproporphyrin III + 2 H+ <=> Coproporphyrin III + Fe2+ (R11329, EC 4.99.1.9). Catalysed by protoporphyrin/coproporphyrin ferrochelatase: hemH.
Glycine => 5-Aminolevulinate. Succinyl-CoA + Glycine <=> 5-Aminolevulinate + CoA + CO2 (R00830, EC 2.3.1.37). Catalysed by 5-aminolevulinate synthase: hemA (ECHWAK_0986).
7,8-Dihydroneopterin => 6-(Hydroxymethyl)-7,8-dihydropterin. 7,8-Dihydroneopterin <=> Glycolaldehyde + 6-(Hydroxymethyl)-7,8-dihydropterin (R03504, EC 4.1.2.25). Catalysed by 7,8-dihydroneopterin aldolase/epimerase/oxygenase: ECHWAK_0485.
6-(Hydroxymethyl)-7,8-dihydropterin => Dihydropteroate. 6-(Hydroxymethyl)-7,8-dihydropterin + 4-Aminobenzoate <=> Dihydropteroate + H2O (R03066, EC 2.5.1.15). Catalysed by dihydropteroate synthase: folP (ECHWAK_0730).
6-Hydroxymethyl-7,8-dihydropterin diphosphate => Dihydropteroate. 6-Hydroxymethyl-7,8-dihydropterin diphosphate + 4-Aminobenzoate <=> Diphosphate + Dihydropteroate (R03067, EC 2.5.1.15). Catalysed by dihydropteroate synthase: folP.
Dihydropteroate => Dihydrofolate. ATP + Dihydropteroate + L-Glutamate <=> ADP + Orthophosphate + Dihydrofolate (R02237, EC 6.3.2.12, 6.3.2.17). Catalysed by dihydrofolate synthase / folylpolyglutamate synthase: folC (ECHWAK_0430).
3-Amino-2-oxopropyl phosphate => Pyridoxine phosphate. 3-Amino-2-oxopropyl phosphate + 1-Deoxy-D-xylulose 5-phosphate <=> Pyridoxine phosphate + Orthophosphate + 2 H2O (R05838, EC 2.6.99.2). Catalysed by pyridoxine 5-phosphate synthase: pdxJ (ECHWAK_0334).
Pyridoxine phosphate => Pyridoxal phosphate. Pyridoxine phosphate + Oxygen <=> Hydrogen peroxide + Pyridoxal phosphate (R00278, EC 1.4.3.5). Catalysed by pyridoxamine 5'-phosphate oxidase: pdxH (ECHWAK_0221).
8-Amino-7-(carboxyamino)nonanoate => Dethiobiotin. 8-Amino-7-(carboxyamino)nonanoate + ATP <=> Dethiobiotin + ADP + Orthophosphate (R12934, EC 6.3.3.3). Catalysed by dethiobiotin synthetase: bioD.
Heme => Heme O. Heme + H2O + trans,trans-Farnesyl diphosphate <=> Heme O + Diphosphate (R07411, EC 2.5.1.141). Catalysed by heme o synthase: cyoE (ECHWAK_0160).
Heme O => Heme A. Heme O + H2O + 2 Acceptor <=> Heme A + 2 Reduced acceptor (R07412, EC 1.17.99.9). Catalysed by heme a synthase: ECHWAK_0811.
GTP => 7,8-Dihydroneopterin 3'-triphosphate. GTP + H2O <=> 7,8-Dihydroneopterin 3'-triphosphate + Formate (R00424, EC 3.5.4.16). Catalysed by GTP cyclohydrolase IA: ECHWAK_0476.
4-Methyl-5-(2-phosphooxyethyl)thiazole + 4-Amino-5-hydroxymethyl-2-methylpyrimidine diphosphate => Thiamin monophosphate. 4-Amino-5-hydroxymethyl-2-methylpyrimidine diphosphate + 4-Methyl-5-(2-phosphooxyethyl)thiazole <=> Diphosphate + Thiamin monophosphate (R03223, EC 2.5.1.3). Catalysed by thiamine-phosphate pyrophosphorylase: thiE.
NAD+ => NADP+. ATP + NAD+ <=> ADP + NADP+ (R00104, EC 2.7.1.23). Catalysed by NAD+ kinase: ECHWAK_0868.
Tetrahydrofolate <=> THF-L-glutamate. ATP + Tetrahydrofolate + L-Glutamate <=> ADP + Orthophosphate + THF-L-glutamate (R00942, EC 6.3.2.17). Catalysed by dihydrofolate synthase / folylpolyglutamate synthase: folC.
4-Amino-5-hydroxymethyl-2-methylpyrimidine => 4-Amino-2-methyl-5-(phosphooxymethyl)pyrimidine. ATP + 4-Amino-5-hydroxymethyl-2-methylpyrimidine <=> ADP + 4-Amino-2-methyl-5-(phosphooxymethyl)pyrimidine (R03471, EC 2.7.1.49). Catalysed by hydroxymethylpyrimidine/phosphomethylpyrimidine kinase: thiD.
Enzyme N6-(dihydrolipoyl)lysine <=> Enzyme N6-(lipoyl)lysine. Enzyme N6-(dihydrolipoyl)lysine + NAD+ <=> Enzyme N6-(lipoyl)lysine + NADH + H+ (R07618, EC 1.8.1.4). Catalysed by dihydrolipoyl dehydrogenase: ECHWAK_0169, ECHWAK_0608.
L-Methionine => S-Adenosyl-L-methionine. Orthophosphate + Diphosphate + S-Adenosyl-L-methionine <=> ATP + L-Methionine + H2O (R00177, EC 2.5.1.6). Catalysed by S-adenosylmethionine synthetase: metK (ECHWAK_0013).
L-Cysteine => [Enzyme]-S-sulfanylcysteine. [Enzyme]-cysteine + L-Cysteine <=> [Enzyme]-S-sulfanylcysteine + L-Alanine (R07460, EC 2.8.1.7). Catalysed by cysteine desulfurase: iscS (ECHWAK_0498), ECHWAK_0499.
THF-polyglutamate <=> THF-polyglutamate. ATP + THF-polyglutamate(n) + L-Glutamate <=> ADP + Orthophosphate + THF-polyglutamate(n+1) (R04241, EC 6.3.2.17). Catalysed by dihydrofolate synthase / folylpolyglutamate synthase: folC.

## Other genes on the map
folK (ECHWAK_0757): 2-amino-4-hydroxy-6-hydroxymethyldihydropteridine diphosphokinase [K00950; EC 2.7.6.3]

## Modules complete in this genome
Adenine ribonucleotide biosynthesis, IMP => ADP,ATP (M00049)
Pyrimidine ribonucleotide biosynthesis, UMP => UDP/UTP,CDP/CTP (M00052)
Glutathione biosynthesis, glutamate => glutathione (M00118)
Biotin biosynthesis, pimeloyl-ACP/CoA => biotin (M00123)
Lipoic acid biosynthesis, plants and bacteria, octanoyl-ACP => dihydrolipoyl-E2/H (M00881)
